Pathway: Fatty acid metabolism - Flavobacterium columnare
KEGG pathway fco01212
Organism: Flavobacterium columnare (Prokaryotes > Bacteria > Bacteroidota > Flavobacterium)
The steps and any description are KEGG's general ones. This genome's genes are matched to them by orthology.
Class: Pathway map

Fatty acid biosynthesis, elongation (module M00083, complete in this genome)
Step 1: Acetyl-[acyl-carrier protein] + Malonyl-[acyl-carrier protein] => Acetoacetyl-[acp]. Acetyl-[acyl-carrier protein] + Malonyl-[acyl-carrier protein] <=> Acetoacetyl-[acp] + CO2 + Acyl-carrier protein (R04355, EC 2.3.1.179, 2.3.1.41). Catalysed by 3-oxoacyl-[acyl-carrier-protein] synthase I: FCOL_11805, FCOL_11865; 3-oxoacyl-[acyl-carrier-protein] synthase II: FCOL_11790, FCOL_13200.
Step 2: Acetoacetyl-[acp] => (3R)-3-Hydroxybutanoyl-[acyl-carrier protein]. (3R)-3-Hydroxybutanoyl-[acyl-carrier protein] + NADP+ <=> Acetoacetyl-[acp] + NADPH + H+ (R04533, EC 1.1.1.100). Catalysed by 3-oxoacyl-[acyl-carrier protein] reductase: FCOL_02300, FCOL_11870.
Step 3: (3R)-3-Hydroxybutanoyl-[acyl-carrier protein] => But-2-enoyl-[acyl-carrier protein]. (3R)-3-Hydroxybutanoyl-[acyl-carrier protein] <=> But-2-enoyl-[acyl-carrier protein] + H2O (R04428, EC 4.2.1.59). Catalysed by 3-hydroxyacyl-[acyl-carrier-protein] dehydratase: FCOL_11760; UDP-3-O-[3-hydroxymyristoyl] N-acetylglucosamine deacetylase / 3-hydroxyacyl-[acyl-carrier-protein] dehydratase: FCOL_00260.
Step 4: But-2-enoyl-[acyl-carrier protein] => Butyryl-[acp]. Butyryl-[acp] + NAD+ <=> But-2-enoyl-[acyl-carrier protein] + NADH + H+ (R04429, EC 1.3.1.9). Catalysed by enoyl-[acyl-carrier protein] reductase / trans-2-enoyl-CoA reductase (NAD+): FCOL_07075; enoyl-[acyl-carrier protein] reductase II: FCOL_05880.
Step 5: Butyryl-[acp] + Malonyl-[acyl-carrier protein] => 3-Oxohexanoyl-[acp]. Butyryl-[acp] + Malonyl-[acyl-carrier protein] <=> 3-Oxohexanoyl-[acp] + CO2 + Acyl-carrier protein (R04952, EC 2.3.1.179, 2.3.1.41). Catalysed by 3-oxoacyl-[acyl-carrier-protein] synthase I: FCOL_11805, FCOL_11865; 3-oxoacyl-[acyl-carrier-protein] synthase II: FCOL_11790, FCOL_13200.
Step 6: 3-Oxohexanoyl-[acp] => (3R)-3-Hydroxyhexanoyl-[acyl-carrier protein]. (3R)-3-Hydroxyhexanoyl-[acyl-carrier protein] + NADP+ <=> 3-Oxohexanoyl-[acp] + NADPH + H+ (R04953, EC 1.1.1.100). Catalysed by 3-oxoacyl-[acyl-carrier protein] reductase: FCOL_02300, FCOL_11870.
Step 7: (3R)-3-Hydroxyhexanoyl-[acyl-carrier protein] => trans-Hex-2-enoyl-[acp]. (3R)-3-Hydroxyhexanoyl-[acyl-carrier protein] <=> trans-Hex-2-enoyl-[acp] + H2O (R04954, EC 4.2.1.59). Catalysed by 3-hydroxyacyl-[acyl-carrier-protein] dehydratase: FCOL_11760; UDP-3-O-[3-hydroxymyristoyl] N-acetylglucosamine deacetylase / 3-hydroxyacyl-[acyl-carrier-protein] dehydratase: FCOL_00260.
Step 8: trans-Hex-2-enoyl-[acp] => Hexanoyl-[acp]. Hexanoyl-[acp] + NAD+ <=> trans-Hex-2-enoyl-[acp] + NADH + H+ (R04955, EC 1.3.1.9). Catalysed by enoyl-[acyl-carrier protein] reductase / trans-2-enoyl-CoA reductase (NAD+): FCOL_07075; enoyl-[acyl-carrier protein] reductase II: FCOL_05880.
Step 9: Hexanoyl-[acp] + Malonyl-[acyl-carrier protein] => 3-Oxooctanoyl-[acp]. Hexanoyl-[acp] + Malonyl-[acyl-carrier protein] <=> 3-Oxooctanoyl-[acp] + CO2 + Acyl-carrier protein (R04957, EC 2.3.1.179, 2.3.1.41). Catalysed by 3-oxoacyl-[acyl-carrier-protein] synthase I: FCOL_11805, FCOL_11865; 3-oxoacyl-[acyl-carrier-protein] synthase II: FCOL_11790, FCOL_13200.
Step 10: 3-Oxooctanoyl-[acp] => (3R)-3-Hydroxyoctanoyl-[acyl-carrier protein]. (3R)-3-Hydroxyoctanoyl-[acyl-carrier protein] + NADP+ <=> 3-Oxooctanoyl-[acp] + NADPH + H+ (R04536, EC 1.1.1.100). Catalysed by 3-oxoacyl-[acyl-carrier protein] reductase: FCOL_02300, FCOL_11870.
Step 11: (3R)-3-Hydroxyoctanoyl-[acyl-carrier protein] => trans-Oct-2-enoyl-[acp]. (3R)-3-Hydroxyoctanoyl-[acyl-carrier protein] <=> trans-Oct-2-enoyl-[acp] + H2O (R04537, EC 4.2.1.59). Catalysed by 3-hydroxyacyl-[acyl-carrier-protein] dehydratase: FCOL_11760; UDP-3-O-[3-hydroxymyristoyl] N-acetylglucosamine deacetylase / 3-hydroxyacyl-[acyl-carrier-protein] dehydratase: FCOL_00260.
Step 12: trans-Oct-2-enoyl-[acp] => Octanoyl-[acp]. Octanoyl-[acp] + NAD+ <=> trans-Oct-2-enoyl-[acp] + NADH + H+ (R04958, EC 1.3.1.9). Catalysed by enoyl-[acyl-carrier protein] reductase / trans-2-enoyl-CoA reductase (NAD+): FCOL_07075; enoyl-[acyl-carrier protein] reductase II: FCOL_05880.
Step 13: Octanoyl-[acp] + Malonyl-[acyl-carrier protein] => 3-Oxodecanoyl-[acp]. Octanoyl-[acp] + Malonyl-[acyl-carrier protein] <=> 3-Oxodecanoyl-[acp] + CO2 + Acyl-carrier protein (R04960, EC 2.3.1.179, 2.3.1.41). Catalysed by 3-oxoacyl-[acyl-carrier-protein] synthase I: FCOL_11805, FCOL_11865; 3-oxoacyl-[acyl-carrier-protein] synthase II: FCOL_11790, FCOL_13200.
Step 14: 3-Oxodecanoyl-[acp] => (3R)-3-Hydroxydecanoyl-[acyl-carrier protein]. (3R)-3-Hydroxydecanoyl-[acyl-carrier protein] + NADP+ <=> 3-Oxodecanoyl-[acp] + NADPH (R04534, EC 1.1.1.100). Catalysed by 3-oxoacyl-[acyl-carrier protein] reductase: FCOL_02300, FCOL_11870.
Step 15: (3R)-3-Hydroxydecanoyl-[acyl-carrier protein] => trans-Dec-2-enoyl-[acp]. (3R)-3-Hydroxydecanoyl-[acyl-carrier protein] <=> trans-Dec-2-enoyl-[acp] + H2O (R04535, EC 4.2.1.59). Catalysed by 3-hydroxyacyl-[acyl-carrier-protein] dehydratase: FCOL_11760; UDP-3-O-[3-hydroxymyristoyl] N-acetylglucosamine deacetylase / 3-hydroxyacyl-[acyl-carrier-protein] dehydratase: FCOL_00260.
Step 16: trans-Dec-2-enoyl-[acp] => Decanoyl-[acp]. Decanoyl-[acp] + NAD+ <=> trans-Dec-2-enoyl-[acp] + NADH + H+ (R04961, EC 1.3.1.9). Catalysed by enoyl-[acyl-carrier protein] reductase / trans-2-enoyl-CoA reductase (NAD+): FCOL_07075; enoyl-[acyl-carrier protein] reductase II: FCOL_05880.
Step 17: Decanoyl-[acp] + Malonyl-[acyl-carrier protein] => 3-Oxododecanoyl-[acp]. Decanoyl-[acp] + Malonyl-[acyl-carrier protein] <=> 3-Oxododecanoyl-[acp] + CO2 + Acyl-carrier protein (R04963, EC 2.3.1.179, 2.3.1.41). Catalysed by 3-oxoacyl-[acyl-carrier-protein] synthase I: FCOL_11805, FCOL_11865; 3-oxoacyl-[acyl-carrier-protein] synthase II: FCOL_11790, FCOL_13200.
Step 18: 3-Oxododecanoyl-[acp] => (3R)-3-Hydroxydodecanoyl-[acyl-carrier protein]. (3R)-3-Hydroxydodecanoyl-[acyl-carrier protein] + NADP+ <=> 3-Oxododecanoyl-[acp] + NADPH + H+ (R04964, EC 1.1.1.100). Catalysed by 3-oxoacyl-[acyl-carrier protein] reductase: FCOL_02300, FCOL_11870.
Step 19: (3R)-3-Hydroxydodecanoyl-[acyl-carrier protein] => trans-Dodec-2-enoyl-[acp]. (3R)-3-Hydroxydodecanoyl-[acyl-carrier protein] <=> trans-Dodec-2-enoyl-[acp] + H2O (R04965, EC 4.2.1.59). Catalysed by 3-hydroxyacyl-[acyl-carrier-protein] dehydratase: FCOL_11760; UDP-3-O-[3-hydroxymyristoyl] N-acetylglucosamine deacetylase / 3-hydroxyacyl-[acyl-carrier-protein] dehydratase: FCOL_00260.
Step 20: trans-Dodec-2-enoyl-[acp] => Dodecanoyl-[acyl-carrier protein]. Dodecanoyl-[acyl-carrier protein] + NAD+ <=> trans-Dodec-2-enoyl-[acp] + NADH + H+ (R04724, EC 1.3.1.9). Catalysed by enoyl-[acyl-carrier protein] reductase / trans-2-enoyl-CoA reductase (NAD+): FCOL_07075; enoyl-[acyl-carrier protein] reductase II: FCOL_05880.
Step 21: Dodecanoyl-[acyl-carrier protein] + Malonyl-[acyl-carrier protein] => 3-Oxotetradecanoyl-[acp]. Dodecanoyl-[acyl-carrier protein] + Malonyl-[acyl-carrier protein] <=> 3-Oxotetradecanoyl-[acp] + CO2 + Acyl-carrier protein (R04726, EC 2.3.1.179, 2.3.1.41). Catalysed by 3-oxoacyl-[acyl-carrier-protein] synthase I: FCOL_11805, FCOL_11865; 3-oxoacyl-[acyl-carrier-protein] synthase II: FCOL_11790, FCOL_13200.
Step 22: 3-Oxotetradecanoyl-[acp] => (3R)-3-Hydroxytetradecanoyl-[acyl-carrier protein]. (3R)-3-Hydroxytetradecanoyl-[acyl-carrier protein] + NADP+ <=> 3-Oxotetradecanoyl-[acp] + NADPH + H+ (R04566, EC 1.1.1.100). Catalysed by 3-oxoacyl-[acyl-carrier protein] reductase: FCOL_02300, FCOL_11870.
Step 23: (3R)-3-Hydroxytetradecanoyl-[acyl-carrier protein] => trans-Tetradec-2-enoyl-[acp]. (3R)-3-Hydroxytetradecanoyl-[acyl-carrier protein] <=> trans-Tetradec-2-enoyl-[acp] + H2O (R04568, EC 4.2.1.59). Catalysed by 3-hydroxyacyl-[acyl-carrier-protein] dehydratase: FCOL_11760; UDP-3-O-[3-hydroxymyristoyl] N-acetylglucosamine deacetylase / 3-hydroxyacyl-[acyl-carrier-protein] dehydratase: FCOL_00260.
Step 24: trans-Tetradec-2-enoyl-[acp] => Tetradecanoyl-[acp]. Tetradecanoyl-[acp] + NAD+ <=> trans-Tetradec-2-enoyl-[acp] + NADH + H+ (R04966, EC 1.3.1.9). Catalysed by enoyl-[acyl-carrier protein] reductase / trans-2-enoyl-CoA reductase (NAD+): FCOL_07075; enoyl-[acyl-carrier protein] reductase II: FCOL_05880.
Step 25: Tetradecanoyl-[acp] + Malonyl-[acyl-carrier protein] => 3-Oxohexadecanoyl-[acp]. Tetradecanoyl-[acp] + Malonyl-[acyl-carrier protein] <=> 3-Oxohexadecanoyl-[acp] + CO2 + Acyl-carrier protein (R04968, EC 2.3.1.179, 2.3.1.41). Catalysed by 3-oxoacyl-[acyl-carrier-protein] synthase I: FCOL_11805, FCOL_11865; 3-oxoacyl-[acyl-carrier-protein] synthase II: FCOL_11790, FCOL_13200.
Step 26: 3-Oxohexadecanoyl-[acp] => (3R)-3-Hydroxypalmitoyl-[acyl-carrier protein]. (3R)-3-Hydroxypalmitoyl-[acyl-carrier protein] + NADP+ <=> 3-Oxohexadecanoyl-[acp] + NADPH + H+ (R04543, EC 1.1.1.100). Catalysed by 3-oxoacyl-[acyl-carrier protein] reductase: FCOL_02300, FCOL_11870.
Step 27: (3R)-3-Hydroxypalmitoyl-[acyl-carrier protein] => trans-Hexadec-2-enoyl-[acp]. (3R)-3-Hydroxypalmitoyl-[acyl-carrier protein] <=> trans-Hexadec-2-enoyl-[acp] + H2O (R04544, EC 4.2.1.59). Catalysed by 3-hydroxyacyl-[acyl-carrier-protein] dehydratase: FCOL_11760; UDP-3-O-[3-hydroxymyristoyl] N-acetylglucosamine deacetylase / 3-hydroxyacyl-[acyl-carrier-protein] dehydratase: FCOL_00260.
Step 28: trans-Hexadec-2-enoyl-[acp] => Hexadecanoyl-[acp]. Hexadecanoyl-[acp] + NAD+ <=> trans-Hexadec-2-enoyl-[acp] + NADH + H+ (R04969, EC 1.3.1.9). Catalysed by enoyl-[acyl-carrier protein] reductase / trans-2-enoyl-CoA reductase (NAD+): FCOL_07075; enoyl-[acyl-carrier protein] reductase II: FCOL_05880.

Fatty acid biosynthesis, initiation (module M00082, complete in this genome)
Step 1: Acetyl-CoA => Malonyl-CoA. ATP + Acetyl-CoA + HCO3- <=> ADP + Orthophosphate + Malonyl-CoA (R00742, EC 6.4.1.2). Catalysed by acetyl-CoA carboxylase, biotin carboxylase subunit: FCOL_08100; acetyl-CoA carboxylase carboxyl transferase subunit alpha: FCOL_00640; acetyl-CoA carboxylase carboxyl transferase subunit beta: FCOL_04140; acetyl-CoA carboxylase biotin carboxyl carrier protein: FCOL_08105.
Step 2: Malonyl-CoA => Malonyl-[acyl-carrier protein]. Malonyl-CoA + Acyl-carrier protein <=> CoA + Malonyl-[acyl-carrier protein] (R01626, EC 2.3.1.39). Catalysed by [acyl-carrier-protein] S-malonyltransferase: FCOL_03035.
Step 3: From the substrate of step 1: Acetyl-CoA => Acetyl-[acyl-carrier protein]. Reaction R01624. No gene is listed for this step.
Step 4: Acetyl-[acyl-carrier protein] + Malonyl-[acyl-carrier protein] => Acetoacetyl-[acp]. Reaction R04355 (FCOL_11805, FCOL_11865, FCOL_11790, FCOL_13200), as in step 1 of module M00083.
  Alternative to steps 3-4: Acetyl-CoA + Malonyl-[acyl-carrier protein] => Acetoacetyl-[acp]. Acetyl-CoA + Malonyl-[acyl-carrier protein] <=> Acetoacetyl-[acp] + CoA + CO2 (R10707, EC 2.3.1.180). Catalysed by 3-oxoacyl-[acyl-carrier-protein] synthase III: FCOL_06205, FCOL_08110, FCOL_11395, FCOL_11845.

Further reactions
  (S)-3-Hydroxyhexadecanoyl-CoA <=> 3-Oxopalmitoyl-CoA. (S)-3-Hydroxyhexadecanoyl-CoA + NAD+ <=> 3-Oxopalmitoyl-CoA + NADH + H+ (R04737, EC 1.1.1.35). Catalysed by 3-hydroxyacyl-CoA dehydrogenase: FCOL_05850.
  3-Oxopalmitoyl-CoA <=> Tetradecanoyl-CoA + Acetyl-CoA. Tetradecanoyl-CoA + Acetyl-CoA <=> CoA + 3-Oxopalmitoyl-CoA (R03991, EC 2.3.1.16). Catalysed by acetyl-CoA acyltransferase: FCOL_05845.
  (S)-3-Hydroxytetradecanoyl-CoA <=> 3-Oxotetradecanoyl-CoA. (S)-3-Hydroxytetradecanoyl-CoA + NAD+ <=> 3-Oxotetradecanoyl-CoA + NADH (R04739, EC 1.1.1.35). Catalysed by 3-hydroxyacyl-CoA dehydrogenase: FCOL_05850.
  3-Oxotetradecanoyl-CoA <=> Lauroyl-CoA + Acetyl-CoA. Lauroyl-CoA + Acetyl-CoA <=> CoA + 3-Oxotetradecanoyl-CoA (R03858, EC 2.3.1.16). Catalysed by acetyl-CoA acyltransferase: FCOL_05845.
  (S)-3-Hydroxydodecanoyl-CoA <=> 3-Oxododecanoyl-CoA. (S)-3-Hydroxydodecanoyl-CoA + NAD+ <=> 3-Oxododecanoyl-CoA + NADH + H+ (R04741, EC 1.1.1.35). Catalysed by 3-hydroxyacyl-CoA dehydrogenase: FCOL_05850.
  3-Oxododecanoyl-CoA <=> Decanoyl-CoA + Acetyl-CoA. Decanoyl-CoA + Acetyl-CoA <=> CoA + 3-Oxododecanoyl-CoA (R04742, EC 2.3.1.16). Catalysed by acetyl-CoA acyltransferase: FCOL_05845.
  (S)-Hydroxydecanoyl-CoA <=> 3-Oxodecanoyl-CoA. (S)-Hydroxydecanoyl-CoA + NAD+ <=> 3-Oxodecanoyl-CoA + NADH + H+ (R04743, EC 1.1.1.35). Catalysed by 3-hydroxyacyl-CoA dehydrogenase: FCOL_05850.
  3-Oxodecanoyl-CoA <=> Octanoyl-CoA + Acetyl-CoA. Octanoyl-CoA + Acetyl-CoA <=> CoA + 3-Oxodecanoyl-CoA (R03778, EC 2.3.1.16). Catalysed by acetyl-CoA acyltransferase: FCOL_05845.
  (S)-3-Hydroxyoctanoyl-CoA <=> 3-Oxooctanoyl-CoA. (S)-3-Hydroxyoctanoyl-CoA + NAD+ <=> 3-Oxooctanoyl-CoA + NADH + H+ (R04745, EC 1.1.1.35). Catalysed by 3-hydroxyacyl-CoA dehydrogenase: FCOL_05850.
  3-Oxooctanoyl-CoA <=> Hexanoyl-CoA + Acetyl-CoA. Hexanoyl-CoA + Acetyl-CoA <=> CoA + 3-Oxooctanoyl-CoA (R04747, EC 2.3.1.16). Catalysed by acetyl-CoA acyltransferase: FCOL_05845.
  (S)-Hydroxyhexanoyl-CoA <=> 3-Oxohexanoyl-CoA. (S)-Hydroxyhexanoyl-CoA + NAD+ <=> 3-Oxohexanoyl-CoA + NADH + H+ (R04748, EC 1.1.1.35). Catalysed by 3-hydroxyacyl-CoA dehydrogenase: FCOL_05850.
  3-Oxohexanoyl-CoA <=> Butanoyl-CoA + Acetyl-CoA. Acetyl-CoA + Butanoyl-CoA <=> CoA + 3-Oxohexanoyl-CoA (R01177, EC 2.3.1.16, 2.3.1.9). Catalysed by acetyl-CoA C-acetyltransferase: FCOL_06405; acetyl-CoA acyltransferase: FCOL_05845.
  (S)-3-Hydroxybutanoyl-CoA <=> Acetoacetyl-CoA. (S)-3-Hydroxybutanoyl-CoA + NAD+ <=> Acetoacetyl-CoA + NADH + H+ (R01975, EC 1.1.1.35). Catalysed by 3-hydroxyacyl-CoA dehydrogenase: FCOL_05850.
  Acetoacetyl-CoA <=> Acetyl-CoA. 2 Acetyl-CoA <=> CoA + Acetoacetyl-CoA (R00238, EC 2.3.1.16, 2.3.1.9). Catalysed by acetyl-CoA C-acetyltransferase: FCOL_06405; acetyl-CoA acyltransferase: FCOL_05845.
  Hexadecanoic acid => Palmitoyl-CoA. ATP + Hexadecanoic acid + CoA <=> AMP + Palmitoyl-CoA + Diphosphate (R01280, EC 6.2.1.3). Catalysed by long-chain-fatty-acid---CoA ligase: FCOL_00285.
  Hexadecanoyl-[acp] => 3-Oxostearoyl-[acp]. Hexadecanoyl-[acp] + Malonyl-[acyl-carrier protein] <=> 3-Oxostearoyl-[acp] + Acyl-carrier protein + CO2 (R07762, EC 2.3.1.179, 2.3.1.41). Catalysed by 3-oxoacyl-[acyl-carrier-protein] synthase I: FCOL_11805, FCOL_11865; 3-oxoacyl-[acyl-carrier-protein] synthase II: FCOL_11790, FCOL_13200.
  3-Oxostearoyl-[acp] => (3R)-3-Hydroxyoctadecanoyl-[acyl-carrier protein]. 3-Oxostearoyl-[acp] + NADPH + H+ <=> (3R)-3-Hydroxyoctadecanoyl-[acyl-carrier protein] + NADP+ (R07763, EC 1.1.1.100). Catalysed by 3-oxoacyl-[acyl-carrier protein] reductase: FCOL_02300, FCOL_11870.
  (3R)-3-Hydroxyoctadecanoyl-[acyl-carrier protein] => (2E)-Octadecenoyl-[acp]. (3R)-3-Hydroxyoctadecanoyl-[acyl-carrier protein] <=> (2E)-Octadecenoyl-[acp] + H2O (R07764, EC 2.3.1.-, 4.2.1.-). Catalysed by 3-hydroxyacyl-[acyl-carrier-protein] dehydratase: FCOL_11760.
  (2E)-Octadecenoyl-[acp] => Octadecanoyl-[acyl-carrier protein]. (2E)-Octadecenoyl-[acp] + NADH + H+ <=> Octadecanoyl-[acyl-carrier protein] + NAD+ (R07765, EC 1.3.1.9). Catalysed by enoyl-[acyl-carrier protein] reductase II: FCOL_05880.
  Links Octadecanoyl-[acyl-carrier protein] and Oleoyl-[acyl-carrier protein]. Octadecanoyl-[acyl-carrier protein] + 2 Reduced ferredoxin + Oxygen + 2 H+ <=> Oleoyl-[acyl-carrier protein] + 2 Oxidized ferredoxin + 2 H2O (R03370, EC 1.14.19.2). Catalysed by acyl-[acyl-carrier protein] desaturase: FCOL_09460.

Modules complete in this genome
  beta-Oxidation, acyl-CoA synthesis (M00086)
  Fatty acid biosynthesis, initiation (M00082)
  Fatty acid biosynthesis, elongation (M00083)
